One subsystem of B_uniformis_HM_716 (behzadk/ParaGEM), a genome-scale metabolic model of an organism or community that the file does not name: 67 reactions and 6 genes.
The model file names no subsystems; reactions are grouped by the subsystem or pathway that their identifiers have in BiGG, VMH, KEGG or MetaCyc, so a group may be only a fragment of its pathway.

1. LalaDgluMdap (tripeptide) transport via diffusion (extracellular to periplasm)
   L-alanine-D-glutamate-meso-2,6-diaminoheptanedioate [extracellular space] ⇌ L-alanine-D-glutamate-meso-2,6-diaminoheptanedioate [periplasm]

2. 4-aminobutyrate transport via diffusion (extracellular to periplasm)
   4-Aminobutanoate [extracellular space] ⇌ 4-Aminobutanoate [periplasm]

3. Acetate transport via diffusion (extracellular to periplasm)
   Acetate [extracellular space] ⇌ Acetate [periplasm]
   Genes: EIY72254_1

4. D-alanyl-D-alanine (DalaDala) transport via diffusion (extracellular to periplasm)
   D-Alanyl-D-alanine [extracellular space] ⇌ D-Alanyl-D-alanine [periplasm]

5. L-asparagine transport via diffusion (extracellular to periplasm)
   L-Asparagine [extracellular space] ⇌ L-Asparagine [periplasm]

6. Butyrate transport via diffusion (extracellular to periplasm)
   Butyrate (n-C4:0) [extracellular space] ⇌ Butyrate (n-C4:0) [periplasm]
   Genes: EIY72254_1

7. Calcium (Ca+2) transport via diffusion (extracellular to periplasm), EC 3.6.3.8
   Calcium [extracellular space] ⇌ Calcium [periplasm]
   Genes: EIY72254_1

8. Cadmium (Cd+2) transport via diffusion (extracellular to periplasm)
   Cadmium [extracellular space] ⇌ Cadmium [periplasm]
   Genes: EIY72254_1

9. Cellobiose transport transport via diffusion extracellular to periplasm
   Cellobiose [extracellular space] ⇌ Cellobiose [periplasm]
   Genes: EIY83737_1

10. Cellobiose transport via permease
   Cellobiose [periplasm] → Cellobiose [cytosol]

11. Chloride (Cl-1) transport via diffusion (extracellular to periplasm)
   Chloride [extracellular space] ⇌ Chloride [periplasm]
   Genes: EIY72254_1

12. CO2 transport via diffusion (extracellular to periplasm)
   CO2 [extracellular space] ⇌ CO2 [periplasm]
   Genes: EIY72254_1

13. Cobalt (Co+2) transport via diffusion (extracellular to periplasm)
   Co2+ [extracellular space] ⇌ Co2+ [periplasm]
   Genes: EIY72254_1

14. Copper (Cu+2) transport via diffusion (extracellular to periplasm)
   Cu2+ [extracellular space] ⇌ Cu2+ [periplasm]
   Genes: EIY72254_1

15. L-cysteine transport via diffusion (extracellular to periplasm)
   L-Cysteine [extracellular space] ⇌ L-Cysteine [periplasm]

16. D-Alanine transport via diffusion (extracellular to periplasm)
   D-Alanine [extracellular space] ⇌ D-Alanine [periplasm]

17. D-arabinose transport via diffusion (extracellular to periplasm)
   D Arabinose [extracellular space] ⇌ D Arabinose [periplasm]
   Genes: EIY83737_1

18. Decanoate transport via diffusion (extracellular to periplasm)
   Decanoate (n-C10:0) [extracellular space] ⇌ Decanoate (n-C10:0) [periplasm]

19. Deoxyguanosine transport via diffusion (extracellular to periplasm)
   Deoxyguanosine [extracellular space] ⇌ Deoxyguanosine [periplasm]

20. Deoxyinosine transport via diffusion (extracellular to periplasm)
   Deoxyinosine [extracellular space] ⇌ Deoxyinosine [periplasm]

21. Ethanol transport via diffusion (extracellular to periplasm)
   Ethanol [extracellular space] ⇌ Ethanol [periplasm]
   Genes: EIY72254_1

22. Iron (II) transport via diffusion (extracellular to periplasm)
   Fe2+ [extracellular space] ⇌ Fe2+ [periplasm]
   Genes: EIY72254_1

23. Formate transport via diffusion (extracellular to periplasm)
   Formate [extracellular space] ⇌ Formate [periplasm]
   Genes: EIY72254_1

24. D-fructose transport via diffusion (extracellular to periplasm)
   D-Fructose [extracellular space] ⇌ D-Fructose [periplasm]

25. L-fucose transport via diffusion (extracellular to periplasm)
   L-Fucose [extracellular space] ⇌ L-Fucose [periplasm]

26. Fumarate transport via diffusion (extracellular to periplasm)
   Fumarate [extracellular space] ⇌ Fumarate [periplasm]

27. Glycero-3-phosphoethanolamine transport via diffusion (extracellular to periplasm)
   Sn-Glycero-3-phosphoethanolamine [extracellular space] ⇌ Sn-Glycero-3-phosphoethanolamine [periplasm]

28. D-galactose transport via diffusion (extracellular to periplasm)
   D-Galactose [extracellular space] ⇌ D-Galactose [periplasm]

29. D-galacturonate transport via diffusion (extracellular to periplasm)
   D-Galacturonate [extracellular space] ⇌ D-Galacturonate [periplasm]
   Genes: EIY72254_1

30. Glucose transport via diffusion (extracellular to periplasm)
   D-Glucose [extracellular space] ⇌ D-Glucose [periplasm]

31. D-glucuronat transport via diffusion (extracellular to periplasm)
   D-Glucuronate [extracellular space] ⇌ D-Glucuronate [periplasm]
   Genes: EIY72254_1

32. L-glutamine transport via diffusion (extracellular to periplasm)
   L-Glutamine [extracellular space] ⇌ L-Glutamine [periplasm]

33. Glycerol transport via diffusion (extracellular to periplasm)
   Glycerol [extracellular space] ⇌ Glycerol [periplasm]
   Genes: EIY72254_1

34. Guanosine transport via diffusion (extracellular to periplasm)
   Guanosine [extracellular space] ⇌ Guanosine [periplasm]

35. H2O transport via diffusion (extracellular to periplasm)
   H2O [extracellular space] ⇌ H2O [periplasm]
   Genes: EIY72254_1 or EIY77791_1 or EIY78416_1 or EIY78865_1 (can also be spontaneous)

36. Hydrogen transport via diffusion (extracellular to periplasm)
   H2 [extracellular space] ⇌ H2 [periplasm]
   Genes: EIY72254_1

37. Proton transport via diffusion (extracellular to periplasm)
   H+ [extracellular space] ⇌ H+ [periplasm]
   Genes: EIY72254_1

38. Citrate transport via diffusion extracellular to periplasm
   Isocitrate [extracellular space] ⇌ Isocitrate [periplasm]

39. L-isoleucine transport via diffusion (extracellular to periplasm)
   L-Isoleucine [extracellular space] ⇌ L-Isoleucine [periplasm]
   Genes: EIY72254_1

40. Inositol transport via diffusion (extracellular to periplasm)
   Myo-Inositol [extracellular space] ⇌ Myo-Inositol [periplasm]

41. Potassium transport via diffusion (extracellular to periplasm)
   Potassium [extracellular space] ⇌ Potassium [periplasm]
   Genes: EIY72254_1

42. L-leucine transport via diffusion (extracellular to periplasm)
   L-Leucine [extracellular space] ⇌ L-Leucine [periplasm]
   Genes: EIY72254_1

43. L-Lyxose transport via diffusion (extracellular to periplasm)
   L-Lyxose [extracellular space] ⇌ L-Lyxose [periplasm]

44. Melibiose transport via diffusion (extracellular to periplasm)
   Melibiose [extracellular space] ⇌ Melibiose [periplasm]

45. Methanol transport via diffusion (extracellular to periplasm)
   Methanol [extracellular space] ⇌ Methanol [periplasm]
   Genes: EIY72254_1

46. L-methionine S-oxide diffusion (extracellular)
   L-Methionine Sulfoxide [extracellular space] ⇌ L-Methionine Sulfoxide [periplasm]

47. L-methionine R-oxide diffusion (extracellular)
   L-methionine-R-sulfoxide [extracellular space] ⇌ L-methionine-R-sulfoxide [periplasm]

48. Magnesium (Mg+2) transport via diffusion (extracellular to periplasm)
   Magnesium [extracellular space] ⇌ Magnesium [periplasm]
   Genes: EIY72254_1

49. Nitrious oxide transport via diffusion (extracellular to periplasm)
   Nitrous oxide [extracellular space] ⇌ Nitrous oxide [periplasm]

50. Sodium transport via diffusion (extracellular to periplasm)
   Sodium [extracellular space] ⇌ Sodium [periplasm]
   Genes: EIY72254_1

51. Ammonia transport via diffusion (extracellular to periplasm)
   Ammonium [extracellular space] ⇌ Ammonium [periplasm]
   Genes: EIY72254_1 (can also be spontaneous)

52. Nickel transport via diffusion (extracellular to periplasm)
   Nickel [extracellular space] ⇌ Nickel [periplasm]
   Genes: EIY72254_1

53. Nitrite transport via diffusion (extracellular to periplasm)
   Nitrite [extracellular space] ⇌ Nitrite [periplasm]
   Genes: EIY72254_1

54. Nitrate transport via diffusion (extracellular to periplasm)
   Nitrate [extracellular space] ⇌ Nitrate [periplasm]
   Genes: EIY72254_1

55. Octanoate transport via diffusion (extracellular to periplasm)
   Octanoate (n-C8:0) [extracellular space] ⇌ Octanoate (n-C8:0) [periplasm]

56. Phosphate transport via diffusion (extracellular to periplasm)
   Phosphate [extracellular space] ⇌ Phosphate [periplasm]
   Genes: EIY72254_1

57. Propionate transport via diffusion
   Propionate (n-C3:0) [extracellular space] ⇌ Propionate (n-C3:0) [periplasm]
   Genes: EIY72254_1

58. L-Prolinylglycine transport via diffusion (extracellular to periplasm)
   L-Prolinylglycine [extracellular space] ⇌ L-Prolinylglycine [periplasm]

59. Pyridoxal transport via diffusion (extracellular)
   Pyridoxal [extracellular space] ⇌ Pyridoxal [periplasm]

60. Pyruvate transport via diffusion (extracellular to periplasm)
   Pyruvate [extracellular space] ⇌ Pyruvate [periplasm]
   Genes: EIY72254_1

61. Raffinose transport transport via diffusion extracellular to periplasm
   Raffinose [extracellular space] ⇌ Raffinose [periplasm]
   Genes: EIY83737_1

62. Sulfate transport via diffusion (extracellular to periplasm)
   Sulfate [extracellular space] ⇌ Sulfate [periplasm]
   Genes: EIY72254_1

63. D-tartrate transport via diffusion (extracellular to periplasm)
   D-tartrate [extracellular space] ⇌ D-tartrate [periplasm]

64. Urea transport via diffusion (extracellular to periplasm)
   Urea [extracellular space] ⇌ Urea [periplasm]
   Genes: EIY77583_1

65. L-valine transport via diffusion (extracellular to periplasm)
   L-Valine [extracellular space] ⇌ L-Valine [periplasm]
   Genes: EIY72254_1

66. D-xylose transport via diffusion (extracellular to periplasm)
   D-Xylose [extracellular space] ⇌ D-Xylose [periplasm]

67. Zinc (Zn+2) transport via diffusion (extracellular to periplasm)
   Zinc [extracellular space] ⇌ Zinc [periplasm]
   Genes: EIY72254_1

Subsystem: Transport, Outer Membrane Porin